One subsystem of SRR9220185.asm1 (Gibbons-Lab/2021_microbiome_course_data), a genome-scale metabolic model of an organism or community that the file does not name: 3 reactions and 1 gene.
The model file names no subsystems; reactions are grouped by the subsystem or pathway that their identifiers have in BiGG, VMH, KEGG or MetaCyc, so a group may be only a fragment of its pathway.

reaction | equation | compartment | EC | gene rule | PMID
Cellulose synthase  UDP forming | H2O [cytosol] + 4 UDPglucose [cytosol] -> Cellulose (n=4 repeating units) [periplasm] + 4 H+ [cytosol] + 4 UDP [cytosol] | several | - | - | -
Endo 1 4 D glucanase cellolose | Cellulose (n=4 repeating units) + H2O -> 2 Cellobiose | periplasm | - | - | -
Beta glucosidase  periplasmic | Cellobiose + H2O -> 2 D-Glucose | periplasm | - | k141_23_7 | -

Subsystem: Cell Envelope Biosynthesis, Cellulose Metabolism